A KEGG organism pathway
Organism: Thermomonas sp. XSG (Prokaryotes > Bacteria > other Gammaproteobacteria > Thermomonas)
Genes are placed on KEGG's reference pathway by orthology. The organism may not use every step.
Only part of this genome's gene assignments is listed here.

## Reaction sequence 1
1. Pyruvate + Thiamin diphosphate => 2-(alpha-Hydroxyethyl)thiamine diphosphate. Pyruvate + Thiamin diphosphate <=> 2-(alpha-Hydroxyethyl)thiamine diphosphate + CO2 (R00014, EC 1.2.4.1). Catalysed by pyruvate dehydrogenase E1 component: aceE (ICG51_000948).
2. 2-(alpha-Hydroxyethyl)thiamine diphosphate + Enzyme N6-(lipoyl)lysine <=> [Dihydrolipoyllysine-residue acetyltransferase] S-acetyldihydrolipoyllysine + Thiamin diphosphate (R03270, EC 1.2.4.1). Catalysed by pyruvate dehydrogenase E1 component: aceE.
3. [Dihydrolipoyllysine-residue acetyltransferase] S-acetyldihydrolipoyllysine => Acetyl-CoA + Enzyme N6-(dihydrolipoyl)lysine. Acetyl-CoA + Enzyme N6-(dihydrolipoyl)lysine <=> CoA + [Dihydrolipoyllysine-residue acetyltransferase] S-acetyldihydrolipoyllysine (R02569, EC 2.3.1.12). Catalysed by pyruvate dehydrogenase E2 component (dihydrolipoyllysine-residue acetyltransferase): aceF (ICG51_001963).
Alternative to steps 1-3: Pyruvate => Acetyl-CoA. Pyruvate + CoA + NAD+ <=> Acetyl-CoA + CO2 + NADH + H+ (R00209, EC 1.2.1.104). Catalysed by pyruvate dehydrogenase E1 component: aceE; dihydrolipoyl dehydrogenase: lpdA (ICG51_000333), lpdA (ICG51_001867), lpdA (ICG51_001964); pyruvate dehydrogenase E2 component (dihydrolipoyllysine-residue acetyltransferase): aceF.
4. Enzyme N6-(dihydrolipoyl)lysine <=> Enzyme N6-(lipoyl)lysine. Enzyme N6-(dihydrolipoyl)lysine + NAD+ <=> Enzyme N6-(lipoyl)lysine + NADH + H+ (R07618, EC 1.8.1.4). Catalysed by dihydrolipoyl dehydrogenase: lpdA.

## Reaction sequence 2
1. Octanoyl-[acp] => [Lipoyl-carrier protein E2]-N6-octanoyl-L-lysine. Octanoyl-[acp] + Lipoyl-carrier protein E2 <=> [Lipoyl-carrier protein E2]-N6-octanoyl-L-lysine + Acyl-carrier protein (R12427, EC 2.3.1.181). Catalysed by lipoyl(octanoyl) transferase: lipB (ICG51_001646).
2. [Lipoyl-carrier protein E2]-N6-octanoyl-L-lysine => Enzyme N6-(dihydrolipoyl)lysine. [Lipoyl-carrier protein E2]-N6-octanoyl-L-lysine + [Fe-S] cluster scaffold protein carrying a [4Fe-4S]2+ cluster + 2 S-Adenosyl-L-methionine + 2 Reduced [2Fe-2S] ferredoxin + 8 H+ <=> Enzyme N6-(dihydrolipoyl)lysine + [Fe-S] cluster scaffold protein + 2 Hydrogen sulfide + 4 Fe2+ + 2 L-Methionine + 2 5'-Deoxyadenosine + 2 Oxidized [2Fe-2S] ferredoxin (R12423, EC 2.8.1.8). Catalysed by lipoyl synthase: lipA (ICG51_001647).
3. From the substrate of step 1: Octanoyl-[acp] => [Glycine cleavage system H]-N6-octanoyl-L-lysine. Octanoyl-[acp] + Glycine cleavage system H <=> [Glycine cleavage system H]-N6-octanoyl-L-lysine + Acyl-carrier protein (R12428, EC 2.3.1.181). Catalysed by lipoyl(octanoyl) transferase: lipB.
4. [Glycine cleavage system H]-N6-octanoyl-L-lysine => Dihydrolipoylprotein. [Glycine cleavage system H]-N6-octanoyl-L-lysine + [Fe-S] cluster scaffold protein carrying a [4Fe-4S]2+ cluster + 2 S-Adenosyl-L-methionine + 2 Reduced [2Fe-2S] ferredoxin + 8 H+ <=> Dihydrolipoylprotein + [Fe-S] cluster scaffold protein + 2 Hydrogen sulfide + 4 Fe2+ + 2 L-Methionine + 2 5'-Deoxyadenosine + 2 Oxidized [2Fe-2S] ferredoxin (R12424, EC 2.8.1.8). Catalysed by lipoyl synthase: lipA.

## Reaction sequence 3
1. Glycine + Lipoylprotein <=> [Protein]-S8-aminomethyldihydrolipoyllysine + CO2 (R03425, EC 1.4.4.2). Catalysed by glycine cleavage system P protein (glycine dehydrogenase): gcvP (ICG51_002199).
2. [Protein]-S8-aminomethyldihydrolipoyllysine + Tetrahydrofolate <=> Dihydrolipoylprotein + 5,10-Methylenetetrahydrofolate + Ammonia (R04125, EC 2.1.2.10). Catalysed by glycine cleavage system T protein (aminomethyltransferase): gcvT (ICG51_002015).
3. Dihydrolipoylprotein <=> Lipoylprotein. Dihydrolipoylprotein + NAD+ <=> Lipoylprotein + NADH + H+ (R03815, EC 1.8.1.4). Catalysed by dihydrolipoyl dehydrogenase: lpdA.
4. From the substrate of step 2: Glycine + Tetrahydrofolate => Ammonia + 5,10-Methylenetetrahydrofolate. Glycine + Tetrahydrofolate + NAD+ <=> 5,10-Methylenetetrahydrofolate + Ammonia + CO2 + NADH + H+ (R01221, EC 1.4.1.27). Catalysed by glycine cleavage system P protein (glycine dehydrogenase): gcvP; dihydrolipoyl dehydrogenase: lpdA; glycine cleavage system T protein (aminomethyltransferase): gcvT; glycine cleavage system H protein: gcvH (ICG51_002016).

## Further reactions
Links Enzyme N6-(dihydrolipoyl)lysine + 2-Methylpropanoyl-CoA and [Dihydrolipoyllysine-residue (2-methylpropanoyl)transferase] S-(2-methylpropanoyl)dihydrolipoyllysine. 2-Methylpropanoyl-CoA + Enzyme N6-(dihydrolipoyl)lysine <=> CoA + [Dihydrolipoyllysine-residue (2-methylpropanoyl)transferase] S-(2-methylpropanoyl)dihydrolipoyllysine (R02662, EC 2.3.1.168). Catalysed by 2-oxoisovalerate dehydrogenase E2 component (dihydrolipoyl transacylase): ICG51_001251.
Links Enzyme N6-(dihydrolipoyl)lysine + (S)-2-Methylbutanoyl-CoA and [Dihydrolipoyllysine-residue (2-methylpropanoyl)transferase] S-(2-methylbutanoyl)dihydrolipoyllysine. (S)-2-Methylbutanoyl-CoA + Enzyme N6-(dihydrolipoyl)lysine <=> CoA + [Dihydrolipoyllysine-residue (2-methylpropanoyl)transferase] S-(2-methylbutanoyl)dihydrolipoyllysine (R03174, EC 2.3.1.168). Catalysed by 2-oxoisovalerate dehydrogenase E2 component (dihydrolipoyl transacylase): ICG51_001251.
Links Enzyme N6-(dihydrolipoyl)lysine + 3-Methylbutanoyl-CoA and [Dihydrolipoyllysine-residue (2-methylpropanoyl)transferase] S-(3-methylbutanoyl)dihydrolipoyllysine. 3-Methylbutanoyl-CoA + Enzyme N6-(dihydrolipoyl)lysine <=> CoA + [Dihydrolipoyllysine-residue (2-methylpropanoyl)transferase] S-(3-methylbutanoyl)dihydrolipoyllysine (R04097, EC 2.3.1.168). Catalysed by 2-oxoisovalerate dehydrogenase E2 component (dihydrolipoyl transacylase): ICG51_001251.
Links Thiamin diphosphate + 3-Methyl-2-oxobutanoic acid and 2-Methyl-1-hydroxypropyl-ThPP. 3-Methyl-2-oxobutanoic acid + Thiamin diphosphate <=> 2-Methyl-1-hydroxypropyl-ThPP + CO2 (R07599, EC 1.2.4.4). Catalysed by 2-oxoisovalerate dehydrogenase E1 component subunit alpha: pdhA (ICG51_001249).
Links 2-Methyl-1-hydroxypropyl-ThPP + Enzyme N6-(lipoyl)lysine and Thiamin diphosphate + [Dihydrolipoyllysine-residue (2-methylpropanoyl)transferase] S-(2-methylpropanoyl)dihydrolipoyllysine. 2-Methyl-1-hydroxypropyl-ThPP + Enzyme N6-(lipoyl)lysine <=> [Dihydrolipoyllysine-residue (2-methylpropanoyl)transferase] S-(2-methylpropanoyl)dihydrolipoyllysine + Thiamin diphosphate (R07600, EC 1.2.4.4). Catalysed by 2-oxoisovalerate dehydrogenase E1 component subunit alpha: pdhA.
Links Thiamin diphosphate + 4-Methyl-2-oxopentanoate and 3-Methyl-1-hydroxybutyl-ThPP. 4-Methyl-2-oxopentanoate + Thiamin diphosphate <=> 3-Methyl-1-hydroxybutyl-ThPP + CO2 (R07601, EC 1.2.4.4). Catalysed by 2-oxoisovalerate dehydrogenase E1 component subunit alpha: pdhA.
Links 3-Methyl-1-hydroxybutyl-ThPP + Enzyme N6-(lipoyl)lysine and Thiamin diphosphate + [Dihydrolipoyllysine-residue (2-methylpropanoyl)transferase] S-(3-methylbutanoyl)dihydrolipoyllysine. 3-Methyl-1-hydroxybutyl-ThPP + Enzyme N6-(lipoyl)lysine <=> [Dihydrolipoyllysine-residue (2-methylpropanoyl)transferase] S-(3-methylbutanoyl)dihydrolipoyllysine + Thiamin diphosphate (R07602, EC 1.2.4.4). Catalysed by 2-oxoisovalerate dehydrogenase E1 component subunit alpha: pdhA.
Links Thiamin diphosphate + (S)-3-Methyl-2-oxopentanoic acid and 2-Methyl-1-hydroxybutyl-ThPP. (S)-3-Methyl-2-oxopentanoic acid + Thiamin diphosphate <=> 2-Methyl-1-hydroxybutyl-ThPP + CO2 (R07603, EC 1.2.4.4). Catalysed by 2-oxoisovalerate dehydrogenase E1 component subunit alpha: pdhA.
Links 2-Methyl-1-hydroxybutyl-ThPP + Enzyme N6-(lipoyl)lysine and Thiamin diphosphate + [Dihydrolipoyllysine-residue (2-methylpropanoyl)transferase] S-(2-methylbutanoyl)dihydrolipoyllysine. 2-Methyl-1-hydroxybutyl-ThPP + Enzyme N6-(lipoyl)lysine <=> [Dihydrolipoyllysine-residue (2-methylpropanoyl)transferase] S-(2-methylbutanoyl)dihydrolipoyllysine + Thiamin diphosphate (R07604, EC 1.2.4.4). Catalysed by 2-oxoisovalerate dehydrogenase E1 component subunit alpha: pdhA.
[Dihydrolipoyllysine-residue succinyltransferase] S-glutaryldihydrolipoyllysine => Enzyme N6-(dihydrolipoyl)lysine + Glutaryl-CoA. Glutaryl-CoA + Enzyme N6-(dihydrolipoyl)lysine <=> CoA + [Dihydrolipoyllysine-residue succinyltransferase] S-glutaryldihydrolipoyllysine (R02571, EC 2.3.1.61). Catalysed by 2-oxoglutarate dehydrogenase E2 component (dihydrolipoamide succinyltransferase): sucB (ICG51_000332).
[Dihydrolipoyllysine-residue succinyltransferase] S-succinyldihydrolipoyllysine => Succinyl-CoA + Enzyme N6-(dihydrolipoyl)lysine. Succinyl-CoA + Enzyme N6-(dihydrolipoyl)lysine <=> CoA + [Dihydrolipoyllysine-residue succinyltransferase] S-succinyldihydrolipoyllysine (R02570, EC 2.3.1.61). Catalysed by 2-oxoglutarate dehydrogenase E2 component (dihydrolipoamide succinyltransferase): sucB.
(R)-Lipoate => Lipoyl-AMP. ATP + (R)-Lipoate <=> Diphosphate + Lipoyl-AMP (R07770, EC 6.3.1.20). Catalysed by lipoate---protein ligase: ICG51_000360.
Octanoic acid => [Lipoyl-carrier protein E2]-N6-octanoyl-L-lysine. ATP + Octanoic acid + Lipoyl-carrier protein E2 <=> [Lipoyl-carrier protein E2]-N6-octanoyl-L-lysine + AMP + Diphosphate (R12429, EC 6.3.1.20). Catalysed by lipoate---protein ligase: ICG51_000360.
(R)-Lipoate => Lipoylprotein. ATP + (R)-Lipoate + Glycine cleavage system H <=> Lipoylprotein + AMP + Diphosphate (R12433, EC 6.3.1.20). Catalysed by lipoate---protein ligase: ICG51_000360.
Dihydrolipoate => Dihydrolipoyl-AMP. ATP + Dihydrolipoate <=> Dihydrolipoyl-AMP + Diphosphate (R12434). Catalysed by lipoate---protein ligase: ICG51_000360.
(R)-Lipoate => Enzyme N6-(lipoyl)lysine. ATP + (R)-Lipoate + Lipoyl-carrier protein E2 <=> Enzyme N6-(lipoyl)lysine + AMP + Diphosphate (R12449, EC 6.3.1.20). Catalysed by lipoate---protein ligase: ICG51_000360.

Name of this pathway: Lipoic acid metabolism - Thermomonas sp. XSG
KEGG pathway thex00785
Class: Metabolism > Metabolism of cofactors and vitamins

## Modules complete in this genome
Glycine cleavage system (M00621)
Pyruvate oxidation, pyruvate => acetyl-CoA (M00307)
Lipoic acid biosynthesis, plants and bacteria, octanoyl-ACP => dihydrolipoyl-E2/H (M00881)
